L-proline biosynthesis I in an organism or community that the file does not name
Subsystem of GCA_040096145.1 (dienerlab/2026_strain_course), a genome-scale metabolic model of an organism or community that the file does not name. It holds 9 reactions and 4 genes.

1. ATP:L-glutamate 5-phosphotransferase (rxn00179_c0), EC 2.7.2.11
   ATP + L-Glutamate ⇌ ADP + L-Glutamyl 5-phosphate  (cytosol)
   Genes: JBBMFH010000022_1_86
   KEGG R00239; MetaNetX MNXR100277

2. L-glutamate-5-semialdehyde:NADP+ 5-oxidoreductase (phosphorylating) (rxn02373_c0), EC 1.2.1.41
   H+ + NADPH + L-Glutamyl 5-phosphate → Phosphate + NADP + L-Glutamate5-semialdehyde  (cytosol)
   Genes: JBBMFH010000022_1_85
   KEGG R03313; MetaNetX MNXR99896

3. L-glutamate 5-semialdehyde dehydratase (spontaneous) (rxn02374_c0)
   L-Glutamate5-semialdehyde → H2O + H+ + 1-Pyrroline-5-carboxylate  (cytosol)
   KEGG R03314; MetaNetX MNXR99897

4. L-Proline:NAD+ 5-oxidoreductase (rxn00929_c0), EC 1.5.1.2
   2 H+ + NADH + 1-Pyrroline-5-carboxylate → NAD + L-Proline  (cytosol)
   Genes: JBBMFH010000032_1_14
   KEGG R01248; MetaNetX MNXR102303

5. proline oxidase (rxn13741_c0), EC 1.5.5.2
   L-Proline + Ubiquinone-8 → H+ + 1-Pyrroline-5-carboxylate + Ubiquinol-8  (cytosol)
   Genes: JBBMFH010000002_1_89 or JBBMFH010000032_1_14

6. L-Proline:NADP+ 5-oxidoreductase (rxn00931_c0), EC 1.5.1.2
   2 H+ + NADPH + 1-Pyrroline-5-carboxylate → NADP + L-Proline  (cytosol)
   Genes: JBBMFH010000032_1_14
   KEGG R01251; MetaNetX MNXR102302

7. trans-4-Hydroxy-L-proline:NAD+ 5-oxidoreductase (rxn02356_c0), EC 1.5.1.2
   NAD + trans-4-Hydroxy-L-proline → 2 H+ + NADH + 3-Hydroxy-L-1-pyrroline-5-carboxylate  (cytosol)
   Genes: JBBMFH010000032_1_14
   KEGG R03291; MetaNetX MNXR100698

8. trans-4-Hydroxy-L-proline:NADP+ 5-oxidoreductase (rxn02358_c0), EC 1.5.1.2
   NADP + trans-4-Hydroxy-L-proline → 2 H+ + NADPH + 3-Hydroxy-L-1-pyrroline-5-carboxylate  (cytosol)
   Genes: JBBMFH010000032_1_14
   KEGG R03293; MetaNetX MNXR100699

9. (S)-4-Amino-5-oxopentanoate:NADP+ 5-oxidoreductase (rxn02990_c0), EC 1.2.1.41
   NADPH + L-Glutamyl 1-phosphate → Phosphate + NADP + L-Glutamate1-semialdehyde  (cytosol)
   Genes: JBBMFH010000022_1_85